Pathway: Metabolic pathways - Methylocystis rosea (part 7 of 8)
KEGG pathway mros01100
Organism: Methylocystis rosea (Prokaryotes > Bacteria > Alphaproteobacteria > Methylocystis)
Derived from the reference map by orthology, which does not show that the pathway is active here.

Further reactions
- Spheroidene <=> Hydroxyspheroidene. Spheroidene + H2O <=> Hydroxyspheroidene (R07536, EC 4.2.1.131). Catalysed by carotenoid 1,2-hydratase: EHO51_17010.
- Spheroidenone <=> Hydroxyspheroidenone. Spheroidenone + H2O <=> Hydroxyspheroidenone (R07539, EC 4.2.1.131). Catalysed by carotenoid 1,2-hydratase: EHO51_17010.
- Dimethylallyl diphosphate <=> tRNA containing 6-isopentenyladenosine. Dimethylallyl diphosphate + tRNA adenine <=> Diphosphate + tRNA containing 6-isopentenyladenosine (R01122, EC 2.5.1.75). Catalysed by tRNA dimethylallyltransferase: miaA (EHO51_07790).
- 3-Methyl-2-oxobutanoic acid <=> [Dihydrolipoyllysine-residue (2-methylpropanoyl)transferase] S-(2-methylpropanoyl)dihydrolipoyllysine. 3-Methyl-2-oxobutanoic acid + Enzyme N6-(lipoyl)lysine <=> [Dihydrolipoyllysine-residue (2-methylpropanoyl)transferase] S-(2-methylpropanoyl)dihydrolipoyllysine + CO2 (R01701, EC 1.2.4.4). Catalysed by 2-oxoisovalerate dehydrogenase E1 component subunit alpha: pdhA; 2-oxoisovalerate dehydrogenase E1 component subunit beta: EHO51_11155.
- 2-Oxobutanoate <=> 2-(alpha-Hydroxypropyl)thiamine diphosphate. 2-Oxobutanoate + Thiamin diphosphate <=> 2-(alpha-Hydroxypropyl)thiamine diphosphate + CO2 (R10996, EC 1.2.4.4). Catalysed by 2-oxoisovalerate dehydrogenase E1 component subunit alpha: pdhA; 2-oxoisovalerate dehydrogenase E1 component subunit beta: EHO51_11155.
- 2-(alpha-Hydroxypropyl)thiamine diphosphate <=> Enzyme N6-(S-propyldihydrolipoyl)lysine. 2-(alpha-Hydroxypropyl)thiamine diphosphate + Enzyme N6-(lipoyl)lysine <=> Enzyme N6-(S-propyldihydrolipoyl)lysine + Thiamin diphosphate (R10997, EC 1.2.4.4). Catalysed by 2-oxoisovalerate dehydrogenase E1 component subunit alpha: pdhA; 2-oxoisovalerate dehydrogenase E1 component subunit beta: EHO51_11155.
- (S)-3-Methyl-2-oxopentanoic acid <=> [Dihydrolipoyllysine-residue (2-methylpropanoyl)transferase] S-(2-methylbutanoyl)dihydrolipoyllysine. (S)-3-Methyl-2-oxopentanoic acid + Enzyme N6-(lipoyl)lysine <=> [Dihydrolipoyllysine-residue (2-methylpropanoyl)transferase] S-(2-methylbutanoyl)dihydrolipoyllysine + CO2 (R04225, EC 1.2.4.4). Catalysed by 2-oxoisovalerate dehydrogenase E1 component subunit alpha: pdhA; 2-oxoisovalerate dehydrogenase E1 component subunit beta: EHO51_11155.
- (S)-2-Methylbutanoyl-CoA <=> [Dihydrolipoyllysine-residue (2-methylpropanoyl)transferase] S-(2-methylbutanoyl)dihydrolipoyllysine. (S)-2-Methylbutanoyl-CoA + Enzyme N6-(dihydrolipoyl)lysine <=> CoA + [Dihydrolipoyllysine-residue (2-methylpropanoyl)transferase] S-(2-methylbutanoyl)dihydrolipoyllysine (R03174, EC 2.3.1.168). Catalysed by 2-oxoisovalerate dehydrogenase E2 component (dihydrolipoyl transacylase): EHO51_11150.
- D-Fructose <=> D-Fructose 6-phosphate. ATP + D-Fructose <=> ADP + D-Fructose 6-phosphate (R00760, EC 2.7.1.4). Catalysed by fructokinase: EHO51_09165.
- D-Fructose 1-phosphate <=> Glycerone phosphate. D-Fructose 1-phosphate <=> Glycerone phosphate + D-Glyceraldehyde (R02568, EC 4.1.2.13). Catalysed by fructose-bisphosphate aldolase, class II: EHO51_00055; fructose-bisphosphate aldolase, class I: EHO51_18675.
- D-Mannose <=> D-Mannose 6-phosphate. Protein N(pi)-phospho-L-histidine + D-Mannose <=> Protein histidine + D-Mannose 6-phosphate (R02630, EC 2.7.1.191). Catalysed by mannose PTS system EIIA component: EHO51_12715.
- alpha-D-Glucose <=> Dextrin. Dextrin + H2O <=> D-Glucose + Dextrin (R01791, EC 3.2.1.3). Catalysed by glucoamylase: EHO51_18520, EHO51_18780.
- CTP <=> CMP. CTP + H2O <=> CMP + Diphosphate (R00515, EC 3.6.1.9, 3.6.1.-). Catalysed by nucleoside triphosphate diphosphatase: EHO51_06880; nucleoside triphosphate pyrophosphatase: maf (EHO51_04840), EHO51_14615.
- CMP <=> Cytidine. CMP + H2O <=> Cytidine + Orthophosphate (R00511, EC 3.1.3.5). Catalysed by 5'/3'-nucleotidase: surE; 5'-nucleotidase / UDP-sugar diphosphatase: EHO51_04620.
- CDP <=> CMP. ATP + CMP <=> ADP + CDP (R00512, EC 2.7.4.25). Catalysed by CMP/dCMP kinase: EHO51_07720.
- dCTP <=> dUTP. dCTP + H2O <=> dUTP + Ammonia (R02325, EC 3.5.4.13). Catalysed by dCTP deaminase: EHO51_05785.
- dUDP <=> dUMP. ATP + dUMP <=> ADP + dUDP (R02098, EC 2.7.4.9). Catalysed by dTMP kinase: EHO51_06700.
- L-Lysine <=> (3S)-3,6-Diaminohexanoate (R00461, EC 5.4.3.2). Catalysed by lysine 2,3-aminomutase: EHO51_10515.
- D-Lysine <=> 6-Amino-2-oxohexanoate. D-Lysine + 2-Oxo acid <=> 6-Amino-2-oxohexanoate + D-Amino acid (R02851, EC 2.6.1.21). Catalysed by D-alanine transaminase: EHO51_08045.
- L-Serine <=> 5,10-Methylenetetrahydromethanopterin. L-Serine + 5,6,7,8-Tetrahydromethanopterin <=> 5,10-Methylenetetrahydromethanopterin + Glycine + H2O (R09099, EC 2.1.2.1). Catalysed by glycine hydroxymethyltransferase: EHO51_05630, EHO51_08105.
- N-Acetyl-D-glucosamine <=> N-Acetyl-alpha-D-glucosamine 1-phosphate. N-Acetyl-D-glucosamine + ATP <=> N-Acetyl-alpha-D-glucosamine 1-phosphate + ADP (R08968, EC 2.7.1.162, 2.7.1.-). Catalysed by N-acetylmuramate 1-kinase: tsaE.
- Chitobiose <=> N-Acetyl-D-glucosamine. Chitobiose + H2O <=> 2 N-Acetyl-D-glucosamine (R00022, EC 3.2.1.52). Catalysed by beta-N-acetylhexosaminidase: EHO51_07450, EHO51_17355.
- Uroporphyrinogen I <=> Coproporphyrinogen I. Uroporphyrinogen I <=> Coproporphyrinogen I + 4 CO2 (R04972, EC 4.1.1.37). Catalysed by uroporphyrinogen decarboxylase: EHO51_14610.
- Protoporphyrin <=> Magnesium protoporphyrin. ATP + Protoporphyrin + Magnesium cation + H2O <=> ADP + Orthophosphate + Magnesium protoporphyrin + 2 H+ (R03877, EC 6.6.1.1). Catalysed by magnesium chelatase subunit H: EHO51_17180; magnesium chelatase subunit D: EHO51_17100; magnesium chelatase subunit I: bchI (EHO51_17105).
- Magnesium protoporphyrin <=> Magnesium protoporphyrin monomethyl ester. S-Adenosyl-L-methionine + Magnesium protoporphyrin <=> S-Adenosyl-L-homocysteine + Magnesium protoporphyrin monomethyl ester (R04237, EC 2.1.1.11). Catalysed by magnesium-protoporphyrin O-methyltransferase: EHO51_17190.
- Links NADPH + Magnesium protoporphyrin monomethyl ester and NADP+ + Divinylprotochlorophyllide. Magnesium protoporphyrin monomethyl ester + 3 NADPH + 3 H+ + 3 Oxygen <=> Divinylprotochlorophyllide + 3 NADP+ + 5 H2O (R10068, EC 1.14.13.81). Catalysed by magnesium-protoporphyrin IX monomethyl ester (oxidative) cyclase: acsF (EHO51_17220).
- Divinylprotochlorophyllide <=> Protochlorophyllide. Divinylprotochlorophyllide + 2 H+ <=> Protochlorophyllide (R06271). Catalysed by divinyl protochlorophyllide a 8-vinyl-reductase: bchJ (EHO51_17085).
- Chlorophyllide <=> Chlorophyll a. Chlorophyllide + Phytyl diphosphate <=> Chlorophyll a + Diphosphate (R06284, EC 2.5.1.62). Catalysed by chlorophyll/bacteriochlorophyll a synthase: chlG (EHO51_17155).
- Protochlorophyllide <=> Chlorophyllide. Chlorophyllide + Oxidized ferredoxin + 2 ADP + 2 Orthophosphate <=> Protochlorophyllide + Reduced ferredoxin + 2 ATP + 2 H2O (R06282, EC 1.3.7.7). Catalysed by light-independent protochlorophyllide reductase subunit L: EHO51_17185; light-independent protochlorophyllide reductase subunit N: EHO51_17170; light-independent protochlorophyllide reductase subunit B: EHO51_17175.
- Heme <=> Heme O. Heme + H2O + trans,trans-Farnesyl diphosphate <=> Heme O + Diphosphate (R07411, EC 2.5.1.141). Catalysed by heme o synthase: EHO51_02925.
- Heme O <=> Heme A. Heme O + H2O + 2 Acceptor <=> Heme A + 2 Reduced acceptor (R07412, EC 1.17.99.9). Catalysed by heme a synthase: EHO51_08855.
- Hydroxyproline <=> L-1-Pyrroline-3-hydroxy-5-carboxylate. Hydroxyproline + NAD+ <=> L-1-Pyrroline-3-hydroxy-5-carboxylate + NADH + H+ (R03291, EC 1.5.1.2). Catalysed by pyrroline-5-carboxylate reductase: EHO51_07090.
- Hydroxyproline <=> L-1-Pyrroline-3-hydroxy-5-carboxylate. Hydroxyproline + NADP+ <=> L-1-Pyrroline-3-hydroxy-5-carboxylate + NADPH + H+ (R03293, EC 1.5.1.2). Catalysed by pyrroline-5-carboxylate reductase: EHO51_07090.
- alpha-D-Ribose 1-phosphate <=> D-Ribose 5-phosphate (R01057, EC 5.4.2.2). Catalysed by phosphoglucomutase: EHO51_02495; phosphomannomutase / phosphoglucomutase: EHO51_05065.
- UMP <=> UTP. UTP + H2O <=> UMP + Diphosphate (R00662, EC 3.6.1.9, 3.6.1.-). Catalysed by nucleoside triphosphate diphosphatase: EHO51_06880; nucleoside triphosphate pyrophosphatase: maf, EHO51_14615.
- UMP <=> Uridine. UMP + H2O <=> Uridine + Orthophosphate (R00963, EC 3.1.3.5). Catalysed by 5'/3'-nucleotidase: surE; 5'-nucleotidase / UDP-sugar diphosphatase: EHO51_04620.
- Thiamin diphosphate <=> Thiamin triphosphate. Thiamin diphosphate + ADP <=> Thiamin triphosphate + AMP (R11319, EC 2.7.4.3). Catalysed by adenylate kinase: EHO51_12550.
- Inositol 1-phosphate <=> myo-Inositol. Inositol 1-phosphate + H2O <=> myo-Inositol + Orthophosphate (R01185, EC 3.1.3.25). Catalysed by myo-inositol-1(or 4)-monophosphatase: EHO51_05325, EHO51_08445.
- 2-Polyprenyl-6-methoxyphenol <=> 2-Polyprenyl-6-methoxy-1,4-benzoquinone. 2-Polyprenyl-6-methoxyphenol + Oxygen <=> 2-Polyprenyl-6-methoxy-1,4-benzoquinone + H2O (R08773, EC 1.14.13.-). Catalysed by 2-octaprenyl-6-methoxyphenol hydroxylase: EHO51_08955.
- 2-Polyprenyl-6-methoxy-1,4-benzoquinone <=> 2-Polyprenyl-3-methyl-6-methoxy-1,4-benzoquinone. 2-Polyprenyl-6-methoxy-1,4-benzoquinone + S-Adenosyl-L-methionine <=> 2-Polyprenyl-3-methyl-6-methoxy-1,4-benzoquinone + S-Adenosyl-L-homocysteine (R08774). Catalysed by demethylmenaquinone methyltransferase / 2-methoxy-6-polyprenyl-1,4-benzoquinol methylase: ubiE.
- Links Ubiquinol and Ubiquinone. 2 Ubiquinol + Oxygen + 4 H+ <=> 2 Ubiquinone + 2 H2O + 4 H+ (R11325, EC 7.1.1.7). Catalysed by cytochrome bd ubiquinol oxidase subunit I: EHO51_14210; cytochrome bd ubiquinol oxidase subunit II: cydB (EHO51_14205).
- meso-2,6-Diaminoheptanedioate <=> UDP-N-acetylmuramoyl-L-alanyl-gamma-D-glutamyl-meso-2,6-diaminopimelate. ATP + UDP-N-acetylmuramoyl-L-alanyl-D-glutamate + meso-2,6-Diaminoheptanedioate <=> ADP + Orthophosphate + UDP-N-acetylmuramoyl-L-alanyl-gamma-D-glutamyl-meso-2,6-diaminopimelate (R02788, EC 6.3.2.13). Catalysed by UDP-N-acetylmuramoyl-L-alanyl-D-glutamate--2,6-diaminopimelate ligase: EHO51_09415.
- UDP-N-acetylmuramoyl-L-alanyl-gamma-D-glutamyl-meso-2,6-diaminopimelate <=> UDP-N-acetylmuramoyl-L-alanyl-D-glutamyl-6-carboxy-L-lysyl-D-alanyl-D-alanine. ATP + UDP-N-acetylmuramoyl-L-alanyl-gamma-D-glutamyl-meso-2,6-diaminopimelate + D-Alanyl-D-alanine <=> ADP + Orthophosphate + UDP-N-acetylmuramoyl-L-alanyl-D-glutamyl-6-carboxy-L-lysyl-D-alanyl-D-alanine (R04617, EC 6.3.2.10). Catalysed by UDP-N-acetylmuramoyl-tripeptide--D-alanyl-D-alanine ligase: EHO51_09410.
- UDP-N-acetylmuramoyl-L-alanyl-D-glutamyl-6-carboxy-L-lysyl-D-alanyl-D-alanine <=> Undecaprenyl-diphospho-N-acetylmuramoyl-L-alanyl-D-glutamyl-meso-2,6-diaminopimeloyl-D-alanyl-D-alanine. UDP-N-acetylmuramoyl-L-alanyl-D-glutamyl-6-carboxy-L-lysyl-D-alanyl-D-alanine + di-trans,poly-cis-Undecaprenyl phosphate <=> UMP + Undecaprenyl-diphospho-N-acetylmuramoyl-L-alanyl-D-glutamyl-meso-2,6-diaminopimeloyl-D-alanyl-D-alanine (R05630, EC 2.7.8.13). Catalysed by phospho-N-acetylmuramoyl-pentapeptide-transferase: EHO51_09405.
- Undecaprenyl-diphospho-N-acetylmuramoyl-L-alanyl-D-glutamyl-meso-2,6-diaminopimeloyl-D-alanyl-D-alanine <=> Undecaprenyl-diphospho-N-acetylmuramoyl-(N-acetylglucosamine)-L-alanyl-D-glutamyl-meso-2,6-diaminopimeloyl-D-alanyl-D-alanine. Undecaprenyl-diphospho-N-acetylmuramoyl-L-alanyl-D-glutamyl-meso-2,6-diaminopimeloyl-D-alanyl-D-alanine + UDP-N-acetyl-alpha-D-glucosamine <=> Undecaprenyl-diphospho-N-acetylmuramoyl-(N-acetylglucosamine)-L-alanyl-D-glutamyl-meso-2,6-diaminopimeloyl-D-alanyl-D-alanine + UDP (R05032, EC 2.4.1.227). Catalysed by UDP-N-acetylglucosamine--N-acetylmuramyl-(pentapeptide) pyrophosphoryl-undecaprenol N-acetylglucosamine transferase: murG (EHO51_09390).
- UDP-glucose <=> D-Glucose 1-phosphate. UDP-glucose + H2O <=> UMP + D-Glucose 1-phosphate (R00287, EC 3.6.1.9). Catalysed by nucleoside triphosphate diphosphatase: EHO51_06880.
- Sucrose <=> D-Glucose + D-Fructose. Sucrose + H2O <=> D-Fructose + D-Glucose (R00801, EC 3.2.1.20). Catalysed by alpha-glucosidase: EHO51_00025.
- Cellobiose <=> D-Glucose. Cellobiose + H2O <=> 2 D-Glucose (R00306, EC 3.2.1.21). Catalysed by beta-glucosidase: EHO51_00020, EHO51_18530.
- Cellodextrin <=> Cellobiose. Cellodextrin + (n-2) H2O <=> (n-2) D-Glucose + Cellobiose (R02887, EC 3.2.1.21). Catalysed by beta-glucosidase: EHO51_00020, EHO51_18530.
- beta-D-Glucoside <=> D-Glucose. beta-D-Glucoside + H2O <=> D-Glucose + ROH (R03527, EC 3.2.1.21). Catalysed by beta-glucosidase: EHO51_00020, EHO51_18530.
- O-Succinyl-L-homoserine <=> L-Homocysteine. O-Succinyl-L-homoserine + Hydrogen sulfide <=> L-Homocysteine + Succinate (R01288, EC 2.5.1.-). Catalysed by O-succinylhomoserine sulfhydrylase: EHO51_05775.
- (Indol-3-yl)acetamide <=> Indole-3-acetate. (Indol-3-yl)acetamide + H2O <=> Indole-3-acetate + Ammonia (R03096, EC 3.5.1.4). Catalysed by amidase: EHO51_01080, EHO51_08885.
- 3-Hydroxyanthranilate <=> Cinnavalininate. 2 3-Hydroxyanthranilate + 4 Oxygen <=> Cinnavalininate + 2 Superoxide + 2 Hydrogen peroxide + 2 H+ (R02670, EC 1.11.1.6). Catalysed by catalase: EHO51_11940.
- Nicotinate D-ribonucleotide <=> Nicotinate. Nicotinate D-ribonucleotide + Diphosphate + ADP + Orthophosphate <=> Nicotinate + 5-Phospho-alpha-D-ribose 1-diphosphate + ATP + H2O + H+ (R01724, EC 6.3.4.21). Catalysed by nicotinate phosphoribosyltransferase: EHO51_07915.
- Nicotinate <=> Nicotinamide. Nicotinamide + H2O <=> Nicotinate + Ammonia (R01268, EC 3.5.1.19). Catalysed by nicotinamidase/pyrazinamidase: EHO51_07910.
- Nicotinate D-ribonucleotide <=> Deamino-NAD+. Deamino-NAD+ + H2O <=> AMP + Nicotinate D-ribonucleotide (R03004, EC 3.6.1.9). Catalysed by nucleoside triphosphate diphosphatase: EHO51_06880.
- Nicotinate D-ribonucleotide <=> Nicotinate D-ribonucleoside. Nicotinate D-ribonucleotide + H2O <=> Nicotinate D-ribonucleoside + Orthophosphate (R03346, EC 3.1.3.5). Catalysed by 5'/3'-nucleotidase: surE; 5'-nucleotidase / UDP-sugar diphosphatase: EHO51_04620.
- NAD+ <=> NADP+. ATP + NAD+ <=> ADP + NADP+ (R00104, EC 2.7.1.23). Catalysed by NAD+ kinase: EHO51_09160.
- NAD+ <=> Nicotinamide. NAD+ + Histone N6-acetyl-L-lysine + H2O <=> Nicotinamide + Histone-L-lysine + O-Acetyl-ADP-ribose + H+ (R10633, EC 2.3.1.286). Catalysed by NAD-dependent protein deacetylase/lipoamidase: EHO51_01860.
- NAD+ <=> Nicotinamide. NAD+ + Protein N6-acetyl-L-lysine + H2O <=> Nicotinamide + Protein lysine + O-Acetyl-ADP-ribose + H+ (R10634, EC 2.3.1.286). Catalysed by NAD-dependent protein deacetylase/lipoamidase: EHO51_01860.
- NAD+ <=> NADP+. NADPH + NAD+ + H+ <=> NADP+ + NADH + H+ (R13176, EC 7.1.1.1). Catalysed by proton-translocating NAD(P)+ transhydrogenase subunit alpha: EHO51_12945, EHO51_12950; proton-translocating NAD(P)+ transhydrogenase subunit beta: EHO51_12955.
- dGDP <=> dGTP. dGTP + Pyruvate <=> dGDP + Phosphoenolpyruvate (R01858, EC 2.7.1.40). Catalysed by pyruvate kinase: pyk.
- dGDP <=> dGMP. ATP + dGMP <=> ADP + dGDP (R02090, EC 2.7.4.8). Catalysed by guanylate kinase: EHO51_14510.
- dCDP <=> dCMP. ATP + dCMP <=> ADP + dCDP (R01665, EC 2.7.4.25). Catalysed by CMP/dCMP kinase: EHO51_07720.
- Links Enzyme N6-(lipoyl)lysine + 4-Methyl-2-oxopentanoate and [Dihydrolipoyllysine-residue (2-methylpropanoyl)transferase] S-(3-methylbutanoyl)dihydrolipoyllysine. 4-Methyl-2-oxopentanoate + Enzyme N6-(lipoyl)lysine <=> [Dihydrolipoyllysine-residue (2-methylpropanoyl)transferase] S-(3-methylbutanoyl)dihydrolipoyllysine + CO2 (R01702, EC 1.2.4.4). Catalysed by 2-oxoisovalerate dehydrogenase E1 component subunit alpha: pdhA; 2-oxoisovalerate dehydrogenase E1 component subunit beta: EHO51_11155.
- L-Alanine <=> Pyruvate. L-Alanine + NAD+ + H2O <=> Pyruvate + Ammonia + NADH + H+ (R00396, EC 1.4.1.1). Catalysed by alanine dehydrogenase: ald (EHO51_00900).
- L-Alanine <=> D-Alanine (R00401, EC 5.1.1.1). Catalysed by alanine racemase: alr (EHO51_04845).
- Formylmethanofuran <=> Formate. Formylmethanofuran + H2O <=> Formate + Methanofuran (R08060, EC 1.2.7.12). Catalysed by formylmethanofuran dehydrogenase subunit A: EHO51_08985, EHO51_19090, EHO51_19140; formylmethanofuran dehydrogenase subunit B: EHO51_08990; formylmethanofuran dehydrogenase subunit C: EHO51_08975.
- Formate <=> CO2. Formate + NAD+ <=> H+ + CO2 + NADH (R00519, EC 1.17.1.9). Catalysed by formate dehydrogenase: EHO51_20280; formate dehydrogenase major subunit: EHO51_01455, EHO51_03565; formate dehydrogenase iron-sulfur subunit: EHO51_01450; formate dehydrogenase subunit delta: EHO51_01465, EHO51_03570, EHO51_19110; formate dehydrogenase subunit gamma: EHO51_01445.
- Formate <=> Oxalate. Oxalate <=> Formate + CO2 (R00522, EC 4.1.1.2). Catalysed by oxalate decarboxylase: EHO51_15085.
- 5,10-Methenyltetrahydromethanopterin <=> 5,10-Methylenetetrahydromethanopterin. 5,10-Methylenetetrahydromethanopterin + NADP+ <=> 5,10-Methenyltetrahydromethanopterin + NADPH (R08059, EC 1.5.1.-). Catalysed by methylenetetrahydrofolate/methylenetetrahydromethanopterin dehydrogenase (NADP+): EHO51_12210; methylene-tetrahydromethanopterin dehydrogenase: EHO51_11445.
- 4-Guanidinobutanamide <=> 4-Guanidinobutanoate. 4-Guanidinobutanamide + H2O <=> 4-Guanidinobutanoate + Ammonia (R03180, EC 3.5.1.4). Catalysed by amidase: EHO51_01080, EHO51_08885.
- 4-Guanidinobutanoate <=> 4-Aminobutanoate. L-Arginine + 4-Aminobutanoate <=> L-Ornithine + 4-Guanidinobutanoate (R01989, EC 2.1.4.1). Catalysed by glycine amidinotransferase: EHO51_11005.
- D-Arginine <=> 5-Guanidino-2-oxopentanoate. D-Arginine + 2-Oxo acid <=> 5-Guanidino-2-oxopentanoate + D-Amino acid (R02924, EC 2.6.1.21). Catalysed by D-alanine transaminase: EHO51_08045.
- Indole <=> L-Tryptophan. L-Serine + Indole <=> L-Tryptophan + H2O (R00674, EC 4.2.1.20). Catalysed by tryptophan synthase alpha chain: EHO51_11385; tryptophan synthase beta chain: trpB.
- Pyridoxal phosphate <=> Pyridoxamine phosphate. Pyridoxamine phosphate + H2O + Oxygen <=> Pyridoxal phosphate + Ammonia + Hydrogen peroxide (R00277, EC 1.4.3.5). Catalysed by pyridoxamine 5'-phosphate oxidase: pdxH.
- D-Glucono-1,5-lactone <=> D-Glucose. D-Glucose + Quinone <=> D-Glucono-1,5-lactone + Hydroquinone (R00305, EC 1.1.5.9). Catalysed by glucose dehydrogenase: EHO51_00295.
- O-Phospho-L-serine <=> L-Cysteine. O-Phospho-L-serine + Hydrogen sulfide <=> L-Cysteine + Orthophosphate (R07274, EC 2.5.1.47). Catalysed by cysteine synthase: cysK, EHO51_06655.
- Tryptamine <=> Indole-3-acetaldehyde. Tryptamine + H2O + Oxygen <=> Indole-3-acetaldehyde + Ammonia + Hydrogen peroxide (R02173, EC 1.4.3.4). Catalysed by monoamine oxidase: EHO51_16755.
- dTTP <=> dTMP. dTTP + H2O <=> dTMP + Diphosphate (R11323, EC 3.6.1.9, 3.6.1.-). Catalysed by nucleoside triphosphate diphosphatase: EHO51_06880; nucleoside triphosphate pyrophosphatase: maf, EHO51_14615.
- Thymidine <=> dTMP. dTMP + H2O <=> Thymidine + Orthophosphate (R01569, EC 3.1.3.5, 3.1.3.89). Catalysed by 5'/3'-nucleotidase: surE; 5'-nucleotidase: EHO51_01190; 5'-nucleotidase / UDP-sugar diphosphatase: EHO51_04620.
- Toluene <=> 4-Cresol. Toluene + NADH + H+ + Oxygen <=> 4-Cresol + NAD+ + H2O (R05666, EC 1.14.13.236). Catalysed by toluene monooxygenase system ferredoxin subunit: EHO51_16965.
- 7,8-Diaminononanoate <=> 8-Amino-7-(carboxyamino)nonanoate. 7,8-Diaminononanoate + CO2 <=> 8-Amino-7-(carboxyamino)nonanoate (R12933, EC 6.3.3.3). Catalysed by dethiobiotin synthetase: bioD.
- 3-Hydroxypimeloyl-CoA <=> 3-Oxopimeloyl-CoA. 3-Hydroxypimeloyl-CoA + NAD+ <=> 3-Oxopimeloyl-CoA + NADH + H+ (R05305, EC 1.1.1.35). Catalysed by 3-hydroxyacyl-CoA dehydrogenase / enoyl-CoA hydratase / 3-hydroxybutyryl-CoA epimerase: EHO51_10640.
- Biotin <=> Biotinyl-5'-AMP. ATP + Biotin <=> Diphosphate + Biotinyl-5'-AMP (R01074, EC 6.3.4.15). Catalysed by BirA family transcriptional regulator, biotin operon repressor / biotin---[acetyl-CoA-carboxylase] ligase: EHO51_00595.
- Biotinyl-5'-AMP <=> Holo-[carboxylase]. Biotinyl-5'-AMP + Apo-[carboxylase] <=> AMP + Holo-[carboxylase] (R05145, EC 6.3.4.15). Catalysed by BirA family transcriptional regulator, biotin operon repressor / biotin---[acetyl-CoA-carboxylase] ligase: EHO51_00595.
- HCO3- <=> CO2. HCO3- + H+ <=> CO2 + H2O (R10092, EC 4.2.1.1). Catalysed by carbonic anhydrase: EHO51_03820, EHO51_10275, EHO51_11995, EHO51_14265, EHO51_14670; carbonic anhydrase: EHO51_10020.
- Starch <=> alpha-D-Glucose. Starch + H2O <=> D-Glucose + Starch (R01790, EC 3.2.1.3). Catalysed by glucoamylase: EHO51_18520, EHO51_18780.
- Maltose <=> D-Glucose. Maltose + H2O <=> 2 D-Glucose (R00028, EC 3.2.1.20). Catalysed by alpha-glucosidase: EHO51_00025.
- Tetrahydrobiopterin <=> 4a-Hydroxytetrahydrobiopterin. L-Phenylalanine + Tetrahydrobiopterin + Oxygen <=> L-Tyrosine + 4a-Hydroxytetrahydrobiopterin (R07211, EC 1.14.16.1). Catalysed by phenylalanine-4-hydroxylase: EHO51_11125.
- 4a-Hydroxytetrahydrobiopterin <=> Dihydrobiopterin. 4a-Hydroxytetrahydrobiopterin <=> Dihydrobiopterin + H2O (R04734, EC 4.2.1.96). Catalysed by 4a-hydroxytetrahydrobiopterin dehydratase: EHO51_01960.
- Tetrahydrobiopterin <=> 7,8-Dihydrobiopterin. Tetrahydrobiopterin + NADP+ <=> 7,8-Dihydrobiopterin + NADPH + H+ (R11765, EC 1.5.1.3). Catalysed by dihydrofolate reductase: EHO51_05025.
- L-Ornithine <=> L-Proline. L-Ornithine <=> L-Proline + Ammonia (R00671, EC 4.3.1.12). Catalysed by ornithine cyclodeaminase: EHO51_02220.
- Naringenin <=> Naringenin 7-O-beta-D-glucoside. Naringenin 7-O-beta-D-glucoside + H2O <=> Naringenin + beta-D-Glucose (R13081, EC 3.2.1.21). Catalysed by beta-glucosidase: EHO51_00020, EHO51_18530.
- Tyramine <=> 4-Hydroxyphenylacetaldehyde. Tyramine + H2O + Oxygen <=> 4-Hydroxyphenylacetaldehyde + Ammonia + Hydrogen peroxide (R02382, EC 1.4.3.4). Catalysed by monoamine oxidase: EHO51_16755.
- 1-Hydroxy-1,2-dihydrolycopene <=> 3,4-Dihydroanhydrorhodovibrin. 1-Hydroxy-1,2-dihydrolycopene + S-Adenosyl-L-methionine <=> 3,4-Dihydroanhydrorhodovibrin + S-Adenosyl-L-homocysteine (R07527, EC 2.1.1.210). Catalysed by demethylspheroidene O-methyltransferase: EHO51_05530, EHO51_17025.
- 3,4-Dihydroanhydrorhodovibrin <=> 3',4'-Dihydrorhodovibrin. 3,4-Dihydroanhydrorhodovibrin + H2O <=> 3',4'-Dihydrorhodovibrin (R07528, EC 4.2.1.131). Catalysed by carotenoid 1,2-hydratase: EHO51_17010.
- 3',4'-Dihydrorhodovibrin <=> 3,4,3',4'-Tetrahydrospirilloxanthin. 3',4'-Dihydrorhodovibrin + S-Adenosyl-L-methionine <=> 3,4,3',4'-Tetrahydrospirilloxanthin + S-Adenosyl-L-homocysteine (R07529, EC 2.1.1.210). Catalysed by demethylspheroidene O-methyltransferase: EHO51_05530, EHO51_17025.
- (S)-4-Hydroxymandelonitrile <=> Dhurrin. Dhurrin + H2O <=> (S)-4-Hydroxymandelonitrile + beta-D-Glucose (R10035, EC 3.2.1.21). Catalysed by beta-glucosidase: EHO51_00020, EHO51_18530.
- 3-Dehydrosphinganine <=> Oxidized ceramide. 3-Dehydrosphinganine + Acyl-CoA <=> Oxidized ceramide + CoA (R13552, EC 2.3.1.-). Catalysed by bacterial ceramide synthase: EHO51_09960.
- Reduced FMN <=> Dimethylbenzimidazole. Reduced FMN + Oxygen <=> Dimethylbenzimidazole + D-Erythrose 4-phosphate + H2O (R09083, EC 1.13.11.79). Catalysed by 5,6-dimethylbenzimidazole synthase: bluB (EHO51_02065).
- 5,6,7,8-Tetrahydromethanopterin + Formaldehyde <=> 5,10-Methylenetetrahydromethanopterin. 5,6,7,8-Tetrahydromethanopterin + Formaldehyde <=> 5,10-Methylenetetrahydromethanopterin + H2O (R08058, EC 4.2.1.147). Catalysed by 5,6,7,8-tetrahydromethanopterin hydro-lyase: fae (EHO51_09550), fae (EHO51_11440), fae (EHO51_13070), fae (EHO51_13075).
- Molybdoenzyme molybdenum cofactor <=> Guanylyl molybdenum cofactor. Molybdoenzyme molybdenum cofactor + GTP <=> Guanylyl molybdenum cofactor + Diphosphate (R11581, EC 2.7.7.77). Catalysed by molybdenum cofactor guanylyltransferase: mobA (EHO51_06645).
- Molybdoenzyme molybdenum cofactor <=> Cytidylyl molybdenum cofactor. Molybdoenzyme molybdenum cofactor + CTP <=> Cytidylyl molybdenum cofactor + Diphosphate (R11582, EC 2.7.7.76). Catalysed by molybdenum cofactor cytidylyltransferase: EHO51_10235.
- Dopamine <=> 3,4-Dihydroxyphenylacetaldehyde. Dopamine + H2O + Oxygen <=> 3,4-Dihydroxyphenylacetaldehyde + Ammonia + Hydrogen peroxide (R04300, EC 1.4.3.4). Catalysed by monoamine oxidase: EHO51_16755.
- 3-Methoxytyramine <=> 3-Methoxy-4-hydroxyphenylacetaldehyde. 3-Methoxytyramine + H2O + Oxygen <=> 3-Methoxy-4-hydroxyphenylacetaldehyde + Hydrogen peroxide + Ammonia (R04890, EC 1.4.3.4). Catalysed by monoamine oxidase: EHO51_16755.
- 5-Oxoproline <=> L-Glutamate. ATP + 5-Oxoproline + 2 H2O <=> ADP + Orthophosphate + L-Glutamate (R00251, EC 3.5.2.9). Catalysed by 5-oxoprolinase (ATP-hydrolysing) subunit A: EHO51_11710.
- Propanoate <=> Propanoyl-CoA. ATP + Propanoate + CoA <=> AMP + Diphosphate + Propanoyl-CoA (R00925, EC 6.2.1.1). Catalysed by acetyl-CoA synthetase: acs, acsA.
- Propanoate <=> Propanoyl-CoA. Acetyl-CoA + Propanoate <=> Acetate + Propanoyl-CoA (R00928, EC 2.8.3.1). Catalysed by propionate CoA-transferase: EHO51_14145.
- Propanoate <=> Propanoyl phosphate. ATP + Propanoate <=> ADP + Propanoyl phosphate (R01353, EC 2.7.2.1). Catalysed by acetate kinase: EHO51_05920, EHO51_07345.
- D-Tagatose 6-phosphate <=> D-Tagatose 1,6-bisphosphate. D-Tagatose 6-phosphate + ATP <=> D-Tagatose 1,6-bisphosphate + ADP (R03236, EC 2.7.1.11). Catalysed by 6-phosphofructokinase 2: EHO51_19285; ATP-dependent phosphofructokinase / diphosphate-dependent phosphofructokinase: EHO51_09850.
- D-Tagatose 6-phosphate <=> D-Tagatose 1,6-bisphosphate. CTP + D-Tagatose 6-phosphate <=> CDP + D-Tagatose 1,6-bisphosphate (R03237, EC 2.7.1.11). Catalysed by 6-phosphofructokinase 2: EHO51_19285.
- D-Tagatose 6-phosphate <=> D-Tagatose 1,6-bisphosphate. UTP + D-Tagatose 6-phosphate <=> UDP + D-Tagatose 1,6-bisphosphate (R03238, EC 2.7.1.11). Catalysed by 6-phosphofructokinase 2: EHO51_19285.
- D-Tagatose 6-phosphate <=> D-Tagatose 1,6-bisphosphate. ITP + D-Tagatose 6-phosphate <=> IDP + D-Tagatose 1,6-bisphosphate (R03239, EC 2.7.1.11). Catalysed by 6-phosphofructokinase 2: EHO51_19285.
- myo-Inositol 4-phosphate <=> myo-Inositol. myo-Inositol 4-phosphate + H2O <=> myo-Inositol + Orthophosphate (R01186, EC 3.1.3.25). Catalysed by myo-inositol-1(or 4)-monophosphatase: EHO51_05325, EHO51_08445.
- Glycerone <=> Glycerol. Glycerol + NAD+ <=> Glycerone + NADH + H+ (R01034, EC 1.1.1.6). Catalysed by glycerol dehydrogenase: EHO51_00290.
- 5-Hydroxy-L-tryptophan <=> 5-Hydroxy-N-formylkynurenine. 5-Hydroxy-L-tryptophan + Oxygen <=> 5-Hydroxy-N-formylkynurenine (R02702, EC 1.13.11.52). Catalysed by indoleamine 2,3-dioxygenase: EHO51_18230.
- L-Noradrenaline <=> 3,4-Dihydroxymandelaldehyde. L-Noradrenaline + H2O + Oxygen <=> 3,4-Dihydroxymandelaldehyde + Ammonia + Hydrogen peroxide (R02532, EC 1.4.3.4). Catalysed by monoamine oxidase: EHO51_16755.
- 3,4-Dihydroxymandelaldehyde <=> L-Adrenaline. L-Adrenaline + H2O + Oxygen <=> 3,4-Dihydroxymandelaldehyde + Methylamine + Hydrogen peroxide (R02919, EC 1.4.3.4). Catalysed by monoamine oxidase: EHO51_16755.
- L-Metanephrine <=> 3-Methoxy-4-hydroxyphenylglycolaldehyde. L-Metanephrine + H2O + Oxygen <=> 3-Methoxy-4-hydroxyphenylglycolaldehyde + Hydrogen peroxide + Methylamine (R04894, EC 1.4.3.4). Catalysed by monoamine oxidase: EHO51_16755.
- 3,4-Dihydroxymandelaldehyde <=> 3,4-Dihydroxyphenylethyleneglycol. 3,4-Dihydroxyphenylethyleneglycol + NAD+ <=> 3,4-Dihydroxymandelaldehyde + NADH + H+ (R04880, EC 1.1.1.1). Catalysed by alcohol dehydrogenase, propanol-preferring: EHO51_09815.
- L-Normetanephrine <=> 3-Methoxy-4-hydroxyphenylglycolaldehyde. L-Normetanephrine + H2O + Oxygen <=> 3-Methoxy-4-hydroxyphenylglycolaldehyde + Ammonia + Hydrogen peroxide (R04893, EC 1.4.3.4). Catalysed by monoamine oxidase: EHO51_16755.
- Creatinine <=> Creatine. Creatinine + H2O <=> Creatine (R01884, EC 3.5.2.10). Catalysed by creatinine amidohydrolase: EHO51_00665.
- L-Glutamate 5-semialdehyde <=> L-Glutamate. L-Glutamate 5-semialdehyde + NAD+ + H2O <=> L-Glutamate + NADH + H+ (R00245, EC 1.2.1.88). Catalysed by RHH-type transcriptional regulator, proline utilization regulon repressor / proline dehydrogenase / delta 1-pyrroline-5-carboxylate dehydrogenase: putA.
- 3'-Phosphoadenylyl sulfate <=> Adenylyl sulfate. 3'-Phosphoadenylyl sulfate + H2O <=> Adenylyl sulfate + Orthophosphate (R00508, EC 3.1.3.7). Catalysed by 3'(2'), 5'-bisphosphate nucleotidase: cysQ (EHO51_01790).
- UDP-L-arabinose <=> UDP-L-arabinofuranose (R09009, EC 5.4.99.9). Catalysed by UDP-galactopyranose mutase: glf.
